Transport, extracellular in an organism or community that the file does not name (part 7 of 12)
Subsystem of eciCHO3595_unblocked (LewisLabUCSD/iCHO3K), a genome-scale metabolic model of an organism or community that the file does not name. It holds 1806 reactions and 316 genes.
The model file names no subsystems; reactions are grouped by the subsystem or pathway that their identifiers have in BiGG, VMH, KEGG or MetaCyc, so a group may be only a fragment of its pathway.

935. Resistance-Nodulation-Cell Division (RND) TCDB:2.A.60.1.5
   bicarbonate [cytosol] + leukotriene a4 cytosol [extracellular space] + s-glutathionyl-2-4-dinitrobenzene [cytosol] <=> bicarbonate [extracellular space] + leukotriene a4 cytosol [cytosol] + s-glutathionyl-2-4-dinitrobenzene [extracellular space]
   Genes: G_100774298

936. Resistance-Nodulation-Cell Division (RND) TCDB:2.A.60.1.5
   bicarbonate [cytosol] + leukotriene b4(1-) [extracellular space] + s-glutathionyl-2-4-dinitrobenzene [cytosol] <=> bicarbonate [extracellular space] + 5,12-dihydroxy-6,8,10,14-eicosatetraenoic acid [cytosol] + s-glutathionyl-2-4-dinitrobenzene [extracellular space]
   Genes: G_100774298

937. Resistance-Nodulation-Cell Division (RND) TCDB:2.A.60.1.5
   bicarbonate [cytosol] + leukotriene e4 cytosol [extracellular space] + s-glutathionyl-2-4-dinitrobenzene [cytosol] <=> bicarbonate [extracellular space] + leukotriene e4 cytosol [cytosol] + s-glutathionyl-2-4-dinitrobenzene [extracellular space]
   Genes: G_100774298

938. Resistance-Nodulation-Cell Division (RND) TCDB:2.A.60.1.5
   bicarbonate [cytosol] + leukotriene f4 cytosol [extracellular space] + s-glutathionyl-2-4-dinitrobenzene [cytosol] <=> bicarbonate [extracellular space] + leukotriene f4 cytosol [cytosol] + s-glutathionyl-2-4-dinitrobenzene [extracellular space]
   Genes: G_100774298

939. Resistance-Nodulation-Cell Division (RND) TCDB:2.A.60.1.14
   bicarbonate [cytosol] + bilirubin monoglucuronide [extracellular space] + s-glutathionyl-2-4-dinitrobenzene [cytosol] <=> bicarbonate [extracellular space] + bilirubin monoglucuronide [cytosol] + s-glutathionyl-2-4-dinitrobenzene [extracellular space]
   Genes: G_100774298

940. Resistance-Nodulation-Cell Division (RND) TCDB:2.A.60.1.5
   bicarbonate [cytosol] + s-glutathionyl-2-4-dinitrobenzene [cytosol] + prostaglandin a1(1-) [extracellular space] <=> bicarbonate [extracellular space] + s-glutathionyl-2-4-dinitrobenzene [extracellular space] + prostaglandin a1(1-) [cytosol]
   Genes: G_100774298

941. Resistance-Nodulation-Cell Division (RND) TCDB:2.A.60.1.5
   bicarbonate [cytosol] + prostaglandin a2 [extracellular space] + s-glutathionyl-2-4-dinitrobenzene [cytosol] <=> bicarbonate [extracellular space] + prostaglandin a2 [cytosol] + s-glutathionyl-2-4-dinitrobenzene [extracellular space]
   Genes: G_100774298

942. Resistance-Nodulation-Cell Division (RND) TCDB:2.A.60.1.5
   bicarbonate [cytosol] + prostaglandin-b1 [extracellular space] + s-glutathionyl-2-4-dinitrobenzene [cytosol] <=> bicarbonate [extracellular space] + prostaglandin-b1 [cytosol] + s-glutathionyl-2-4-dinitrobenzene [extracellular space]
   Genes: G_100774298

943. Resistance-Nodulation-Cell Division (RND) TCDB:2.A.60.1.5
   bicarbonate [cytosol] + prostaglandin-b2 [extracellular space] + s-glutathionyl-2-4-dinitrobenzene [cytosol] <=> bicarbonate [extracellular space] + prostaglandin-b2 [cytosol] + s-glutathionyl-2-4-dinitrobenzene [extracellular space]
   Genes: G_100774298

944. Resistance-Nodulation-Cell Division (RND) TCDB:2.A.60.1.5
   bicarbonate [cytosol] + s-glutathionyl-2-4-dinitrobenzene [cytosol] + prostaglandin c1(1-) [extracellular space] <=> bicarbonate [extracellular space] + s-glutathionyl-2-4-dinitrobenzene [extracellular space] + prostaglandin c1(1-) [cytosol]
   Genes: G_100774298

945. Resistance-Nodulation-Cell Division (RND) TCDB:2.A.60.1.5
   bicarbonate [cytosol] + prostaglandin c2 [extracellular space] + s-glutathionyl-2-4-dinitrobenzene [cytosol] <=> bicarbonate [extracellular space] + prostaglandin c2 [cytosol] + s-glutathionyl-2-4-dinitrobenzene [extracellular space]
   Genes: G_100774298

946. Resistance-Nodulation-Cell Division (RND) TCDB:2.A.60.1.5
   bicarbonate [cytosol] + s-glutathionyl-2-4-dinitrobenzene [cytosol] + prostaglandin-d1 [extracellular space] <=> bicarbonate [extracellular space] + s-glutathionyl-2-4-dinitrobenzene [extracellular space] + prostaglandin-d1 [cytosol]
   Genes: G_100774298

947. Resistance-Nodulation-Cell Division (RND) TCDB:2.A.60.1.5
   bicarbonate [cytosol] + prostaglandin d2 [extracellular space] + s-glutathionyl-2-4-dinitrobenzene [cytosol] <=> bicarbonate [extracellular space] + prostaglandin d2 [cytosol] + s-glutathionyl-2-4-dinitrobenzene [extracellular space]
   Genes: G_100774298

948. Resistance-Nodulation-Cell Division (RND) TCDB:2.A.60.1.5
   bicarbonate [cytosol] + s-glutathionyl-2-4-dinitrobenzene [cytosol] + prostaglandin-d3 [extracellular space] <=> bicarbonate [extracellular space] + s-glutathionyl-2-4-dinitrobenzene [extracellular space] + prostaglandin-d3 [cytosol]
   Genes: G_100774298

949. Resistance-Nodulation-Cell Division (RND) TCDB:2.A.60.1.5
   bicarbonate [cytosol] + prostaglandin e1 [extracellular space] + s-glutathionyl-2-4-dinitrobenzene [cytosol] <=> bicarbonate [extracellular space] + prostaglandin e1 [cytosol] + s-glutathionyl-2-4-dinitrobenzene [extracellular space]
   Genes: G_100774298

950. Resistance-Nodulation-Cell Division (RND) TCDB:2.A.60.1.5
   bicarbonate [cytosol] + prostaglandin e3 [extracellular space] + s-glutathionyl-2-4-dinitrobenzene [cytosol] <=> bicarbonate [extracellular space] + prostaglandin e3 [cytosol] + s-glutathionyl-2-4-dinitrobenzene [extracellular space]
   Genes: G_100774298

951. Resistance-Nodulation-Cell Division (RND) TCDB:2.A.60.1.5
   bicarbonate [cytosol] + s-glutathionyl-2-4-dinitrobenzene [cytosol] + prostaglandin-f1alpha [extracellular space] <=> bicarbonate [extracellular space] + s-glutathionyl-2-4-dinitrobenzene [extracellular space] + prostaglandin-f1alpha [cytosol]
   Genes: G_100774298

952. Resistance-Nodulation-Cell Division (RND) TCDB:2.A.60.1.5
   bicarbonate [cytosol] + prostaglandin f2alpha [extracellular space] + s-glutathionyl-2-4-dinitrobenzene [cytosol] <=> bicarbonate [extracellular space] + prostaglandin f2alpha [cytosol] + s-glutathionyl-2-4-dinitrobenzene [extracellular space]
   Genes: G_100774298

953. Resistance-Nodulation-Cell Division (RND) TCDB:2.A.60.1.5
   bicarbonate [cytosol] + s-glutathionyl-2-4-dinitrobenzene [cytosol] + prostaglandin-f2beta [extracellular space] <=> bicarbonate [extracellular space] + s-glutathionyl-2-4-dinitrobenzene [extracellular space] + prostaglandin-f2beta [cytosol]
   Genes: G_100774298

954. Resistance-Nodulation-Cell Division (RND) TCDB:2.A.60.1.5
   bicarbonate [cytosol] + s-glutathionyl-2-4-dinitrobenzene [cytosol] + prostaglandin-g2 [extracellular space] <=> bicarbonate [extracellular space] + s-glutathionyl-2-4-dinitrobenzene [extracellular space] + prostaglandin-g2 [cytosol]
   Genes: G_100774298

955. Resistance-Nodulation-Cell Division (RND) TCDB:2.A.60.1.5
   bicarbonate [cytosol] + prostaglandin h2 [extracellular space] + s-glutathionyl-2-4-dinitrobenzene [cytosol] <=> bicarbonate [extracellular space] + prostaglandin h2 [cytosol] + s-glutathionyl-2-4-dinitrobenzene [extracellular space]
   Genes: G_100774298

956. Resistance-Nodulation-Cell Division (RND) TCDB:2.A.60.1.5
   bicarbonate [cytosol] + prostaglandin i2 [extracellular space] + s-glutathionyl-2-4-dinitrobenzene [cytosol] <=> bicarbonate [extracellular space] + prostaglandin i2 [cytosol] + s-glutathionyl-2-4-dinitrobenzene [extracellular space]
   Genes: G_100774298

957. Resistance-Nodulation-Cell Division (RND) TCDB:2.A.60.1.14
   histamine extracellular [cytosol] + bicarbonate [extracellular space] + s-glutathionyl-2-4-dinitrobenzene [extracellular space] <=> bicarbonate [cytosol] + histamine extracellular [extracellular space] + s-glutathionyl-2-4-dinitrobenzene [cytosol]
   Genes: G_100771487

958. Resistance-Nodulation-Cell Division (RND) TCDB:2.A.60.1.14
   bicarbonate [extracellular space] + norepinephrine [cytosol] + s-glutathionyl-2-4-dinitrobenzene [extracellular space] <=> bicarbonate [cytosol] + norepinephrine [extracellular space] + s-glutathionyl-2-4-dinitrobenzene [cytosol]
   Genes: G_100771487

959. Resistance-Nodulation-Cell Division (RND) TCDB:2.A.60.1.14
   bicarbonate [extracellular space] + serotonin [cytosol] + s-glutathionyl-2-4-dinitrobenzene [extracellular space] <=> bicarbonate [cytosol] + serotonin [extracellular space] + s-glutathionyl-2-4-dinitrobenzene [cytosol]
   Genes: G_100771487

960. Resistance-Nodulation-Cell Division (RND) TCDB:2.A.60.1.14
   bicarbonate [extracellular space] + dopaminium(1+) [cytosol] + s-glutathionyl-2-4-dinitrobenzene [extracellular space] <=> bicarbonate [cytosol] + dopaminium(1+) [extracellular space] + s-glutathionyl-2-4-dinitrobenzene [cytosol]
   Genes: G_100771487

961. 12-Dehydrocholic acid transport via bicarbonate countertransport
   bicarbonate [cytosol] + 12-dehydrocholic acid; 12-oxodeoxycholic acid; 12oxo-3alpha,7alpha-dihydroxy-5beta-cholan-24-oic acid [extracellular space] <=> bicarbonate [extracellular space] + 12-dehydrocholic acid; 12-oxodeoxycholic acid; 12oxo-3alpha,7alpha-dihydroxy-5beta-cholan-24-oic acid [cytosol]
   Genes: G_100774298 or G_100751085 or G_100753765

962. 12-Dehydrocholic acid ABC bile acid transporter
   atp c10h12n5o13p3 [cytosol] + h2o [cytosol] + 12-dehydrocholic acid; 12-oxodeoxycholic acid; 12oxo-3alpha,7alpha-dihydroxy-5beta-cholan-24-oic acid [cytosol] => H+ [cytosol] + phosphate [cytosol] + adp c10h12n5o10p2 [cytosol] + 12-dehydrocholic acid; 12-oxodeoxycholic acid; 12oxo-3alpha,7alpha-dihydroxy-5beta-cholan-24-oic acid [extracellular space]
   Genes: G_100767558 or G_100762480 or G_100689220 or G_100766754

963. 12-Dehydrocholic acid transport via sodium cotransport
   12-dehydrocholic acid; 12-oxodeoxycholic acid; 12oxo-3alpha,7alpha-dihydroxy-5beta-cholan-24-oic acid [extracellular space] + 2 sodium [extracellular space] => 12-dehydrocholic acid; 12-oxodeoxycholic acid; 12oxo-3alpha,7alpha-dihydroxy-5beta-cholan-24-oic acid [cytosol] + 2 sodium [cytosol]
   Genes: G_100756998 or G_100689396

964. bicarbonate transport (Na/HCO3 1:2 cotransport)
   2 bicarbonate [extracellular space] + sodium [extracellular space] <=> 2 bicarbonate [cytosol] + sodium [cytosol]
   Genes: G_100763623 or G_100771517

965. 3-Dehydrochenodeoxycholic acid transport via bicarbonate countertransport
   bicarbonate [cytosol] + 3-dehydrochenodeoxychollyc acid; 7oxo-3alpha-hydroxy-5beta-cholan-24-oic acid [extracellular space] <=> bicarbonate [extracellular space] + 3-dehydrochenodeoxychollyc acid; 7oxo-3alpha-hydroxy-5beta-cholan-24-oic acid [cytosol]
   Genes: G_100774298 or G_100751085 or G_100753765

966. 3-Dehydrochenodeoxycholic acid ABC bile acid transporter
   atp c10h12n5o13p3 [cytosol] + h2o [cytosol] + 3-dehydrochenodeoxychollyc acid; 7oxo-3alpha-hydroxy-5beta-cholan-24-oic acid [cytosol] => H+ [cytosol] + phosphate [cytosol] + adp c10h12n5o10p2 [cytosol] + 3-dehydrochenodeoxychollyc acid; 7oxo-3alpha-hydroxy-5beta-cholan-24-oic acid [extracellular space]
   Genes: G_100767558 or G_100762480 or G_100689220 or G_100766754

967. 3-Dehydrochenodeoxycholic acid transport via sodium cotransport
   2 sodium [extracellular space] + 3-dehydrochenodeoxychollyc acid; 7oxo-3alpha-hydroxy-5beta-cholan-24-oic acid [extracellular space] => 2 sodium [cytosol] + 3-dehydrochenodeoxychollyc acid; 7oxo-3alpha-hydroxy-5beta-cholan-24-oic acid [cytosol]
   Genes: G_100756998 or G_100689396

968. 3-Dehydrocholic acid  transport via bicarbonate countertransport
   bicarbonate [cytosol] + 3-dehydrocholic acid; 3oxo-7alpha,12alpha-dihydroxy-5beta-cholan-24-oic acid [extracellular space] <=> bicarbonate [extracellular space] + 3-dehydrocholic acid; 3oxo-7alpha,12alpha-dihydroxy-5beta-cholan-24-oic acid [cytosol]
   Genes: G_100774298 or G_100751085 or G_100753765

969. 3-Dehydrocholic acid  ABC bile acid transporter
   atp c10h12n5o13p3 [cytosol] + h2o [cytosol] + 3-dehydrocholic acid; 3oxo-7alpha,12alpha-dihydroxy-5beta-cholan-24-oic acid [cytosol] => H+ [cytosol] + phosphate [cytosol] + adp c10h12n5o10p2 [cytosol] + 3-dehydrocholic acid; 3oxo-7alpha,12alpha-dihydroxy-5beta-cholan-24-oic acid [extracellular space]
   Genes: G_100767558 or G_100762480 or G_100689220 or G_100766754

970. 3-Dehydrocholic acid  transport via sodium cotransport
   2 sodium [extracellular space] + 3-dehydrocholic acid; 3oxo-7alpha,12alpha-dihydroxy-5beta-cholan-24-oic acid [extracellular space] => 2 sodium [cytosol] + 3-dehydrocholic acid; 3oxo-7alpha,12alpha-dihydroxy-5beta-cholan-24-oic acid [cytosol]
   Genes: G_100756998 or G_100689396

971. 3-dehydro-deoxycholic acid transport via bicarbonate countertransport
   bicarbonate [cytosol] + 3-dehydro-deoxycholate [extracellular space] <=> bicarbonate [extracellular space] + 3-dehydro-deoxycholate [cytosol]
   Genes: G_100774298 or G_100751085 or G_100753765

972. 3-dehydro-deoxycholic acid ABC bile acid transporter
   atp c10h12n5o13p3 [cytosol] + h2o [cytosol] + 3-dehydro-deoxycholate [cytosol] => H+ [cytosol] + phosphate [cytosol] + adp c10h12n5o10p2 [cytosol] + 3-dehydro-deoxycholate [extracellular space]
   Genes: G_100767558 or G_100762480 or G_100689220

973. 3-dehydro-deoxycholic acid transport via sodium cotransport
   2 sodium [extracellular space] + 3-dehydro-deoxycholate [extracellular space] => 2 sodium [cytosol] + 3-dehydro-deoxycholate [cytosol]
   Genes: G_100756998 or G_100689396

974. 3-dehydro-lithocholic acid transport via bicarbonate countertransport
   bicarbonate [cytosol] + 3-dehydro-lithocholate [extracellular space] <=> bicarbonate [extracellular space] + 3-dehydro-lithocholate [cytosol]
   Genes: G_100774298 or G_100751085 or G_100753765

975. 3-dehydro-lithocholic acid ABC bile acid transporter
   atp c10h12n5o13p3 [cytosol] + h2o [cytosol] + 3-dehydro-lithocholate [cytosol] => H+ [cytosol] + phosphate [cytosol] + adp c10h12n5o10p2 [cytosol] + 3-dehydro-lithocholate [extracellular space]
   Genes: G_100767558 or G_100762480 or G_100689220

976. 3-dehydro-lithocholic acid transport via sodium cotransport
   2 sodium [extracellular space] + 3-dehydro-lithocholate [extracellular space] => 2 sodium [cytosol] + 3-dehydro-lithocholate [cytosol]
   Genes: G_100756998 or G_100689396

977. 3HCO3 NAt
   3 bicarbonate [extracellular space] + sodium [extracellular space] <=> 3 bicarbonate [cytosol] + sodium [cytosol]
   Genes: G_100763623 or G_100771517 or G_113839441

978. 7-Dehydrochenodeoxycholic acid transport via bicarbonate countertransport
   bicarbonate [cytosol] + 7-dehydrochenodeoxycholic acid; 7oxo-3alpha-hydroxy-5beta-cholan-24-oic acid [extracellular space] <=> bicarbonate [extracellular space] + 7-dehydrochenodeoxycholic acid; 7oxo-3alpha-hydroxy-5beta-cholan-24-oic acid [cytosol]
   Genes: G_100774298 or G_100751085 or G_100753765

979. 7-Dehydrochenodeoxycholic acid ABC bile acid transporter
   atp c10h12n5o13p3 [cytosol] + h2o [cytosol] + 7-dehydrochenodeoxycholic acid; 7oxo-3alpha-hydroxy-5beta-cholan-24-oic acid [cytosol] => H+ [cytosol] + phosphate [cytosol] + adp c10h12n5o10p2 [cytosol] + 7-dehydrochenodeoxycholic acid; 7oxo-3alpha-hydroxy-5beta-cholan-24-oic acid [extracellular space]
   Genes: G_100767558 or G_100762480 or G_100689220 or G_100766754

980. 7-Dehydrochenodeoxycholic acid transport via sodium cotransport
   2 sodium [extracellular space] + 7-dehydrochenodeoxycholic acid; 7oxo-3alpha-hydroxy-5beta-cholan-24-oic acid [extracellular space] => 2 sodium [cytosol] + 7-dehydrochenodeoxycholic acid; 7oxo-3alpha-hydroxy-5beta-cholan-24-oic acid [cytosol]
   Genes: G_100756998 or G_100689396

981. 7-Dehydrocholic acid transport via bicarbonate countertransport
   bicarbonate [cytosol] + 7-dehydrocholic acid; 7-oxodeoxycholic acid; 7oxo-3alpha,12alpha-dihydroxy-5beta-cholan-24-oic acid [extracellular space] <=> bicarbonate [extracellular space] + 7-dehydrocholic acid; 7-oxodeoxycholic acid; 7oxo-3alpha,12alpha-dihydroxy-5beta-cholan-24-oic acid [cytosol]
   Genes: G_100774298 or G_100751085 or G_100753765

982. 7-Dehydrocholic acid ABC bile acid transporter
   atp c10h12n5o13p3 [cytosol] + h2o [cytosol] + 7-dehydrocholic acid; 7-oxodeoxycholic acid; 7oxo-3alpha,12alpha-dihydroxy-5beta-cholan-24-oic acid [cytosol] => H+ [cytosol] + phosphate [cytosol] + adp c10h12n5o10p2 [cytosol] + 7-dehydrocholic acid; 7-oxodeoxycholic acid; 7oxo-3alpha,12alpha-dihydroxy-5beta-cholan-24-oic acid [extracellular space]
   Genes: G_100767558 or G_100762480 or G_100689220 or G_100766754

983. 7-Dehydrocholic acid transport via sodium cotransport
   2 sodium [extracellular space] + 7-dehydrocholic acid; 7-oxodeoxycholic acid; 7oxo-3alpha,12alpha-dihydroxy-5beta-cholan-24-oic acid [extracellular space] => 2 sodium [cytosol] + 7-dehydrocholic acid; 7-oxodeoxycholic acid; 7oxo-3alpha,12alpha-dihydroxy-5beta-cholan-24-oic acid [cytosol]
   Genes: G_100756998 or G_100689396

984. bilirubin beta-diglucuronide transport via bicarbonate countertransport
   bicarbonate [cytosol] + bilirubin beta-diglucuronide [extracellular space] <=> bicarbonate [extracellular space] + bilirubin beta-diglucuronide [cytosol]
   Genes: G_100774298

985. bilirubin beta-diglucuronide transport MDR
   atp c10h12n5o13p3 [cytosol] + h2o [cytosol] + bilirubin beta-diglucuronide [cytosol] => H+ [cytosol] + phosphate [cytosol] + adp c10h12n5o10p2 [cytosol] + bilirubin beta-diglucuronide [extracellular space]
   Genes: G_100689208 or G_100689220 or G_100767558

986. Resistance-Nodulation-Cell Division (RND) TCDB:2.A.60.1.5
   reduced glutathione [cytosol] + bicarbonate [cytosol] + bilirubin beta-diglucuronide [extracellular space] <=> bicarbonate [extracellular space] + reduced glutathione [extracellular space] + bilirubin beta-diglucuronide [cytosol]
   Genes: G_100774298

987. Organic anion transporter 5 Utilized transport
   bilirubin beta-diglucuronide [extracellular space] <=> bilirubin beta-diglucuronide [cytosol]
   Genes: G_100758921

988. Resistance-Nodulation-Cell Division (RND) TCDB:2.A.60.1.14
   reduced glutathione [cytosol] + bicarbonate [cytosol] + glycocholate [extracellular space] <=> bicarbonate [extracellular space] + reduced glutathione [extracellular space] + glycocholate [cytosol]
   Genes: G_100771780

989. glycocholate transport via bicarbonate countertransport
   bicarbonate [cytosol] + glycocholate [extracellular space] <=> bicarbonate [extracellular space] + glycocholate [cytosol]
   Genes: G_100771487 or G_100774298 or G_100771780

990. ABC bile acid transporter
   atp c10h12n5o13p3 [cytosol] + h2o [cytosol] + glycocholate [cytosol] => H+ [cytosol] + phosphate [cytosol] + adp c10h12n5o10p2 [cytosol] + glycocholate [extracellular space]
   Genes: G_100767558 or G_100762480

991. glycocholate transport via sodium cotransport
   2 sodium [extracellular space] + glycocholate [extracellular space] => 2 sodium [cytosol] + glycocholate [cytosol]
   Genes: G_100756998 or G_100689396

992. bile acid intracellular transport
   glycocholate [extracellular space] <=> glycocholate [cytosol]
   Genes: G_100753765 and G_100751085

993. Na(+)/bile acid cotransporter Active transport
   glycocholate [extracellular space] + lepidimoide [extracellular space] <=> glycocholate [cytosol] + lepidimoide [cytosol]
   Genes: G_100756998

994. Active transport
   chenodeoxyglycocholate [extracellular space] + lepidimoide [extracellular space] <=> chenodeoxyglycocholate [cytosol] + lepidimoide [cytosol]

995. bile acid intracellular transport
   chenodeoxyglycocholate [extracellular space] <=> chenodeoxyglycocholate [cytosol]

996. ATP-binding Cassette (ABC) TCDB:3.A.1.201.2
   atp c10h12n5o13p3 [cytosol] + h2o [cytosol] + chenodeoxyglycocholate [cytosol] => H+ [cytosol] + phosphate [cytosol] + adp c10h12n5o10p2 [cytosol] + chenodeoxyglycocholate [extracellular space]
   Genes: G_100762480

997. Glycoside-Pentoside-Hexuronide (GPH):Cation Symporter TCDB:2.A.28.1.1
   2 sodium [extracellular space] + chenodeoxyglycocholate [extracellular space] => 2 sodium [cytosol] + chenodeoxyglycocholate [cytosol]
   Genes: G_100756998

998. Glycoside-Pentoside-Hexuronide (Gph):Cation Symporter Tcdb:2.A.28.1.1
   sodium [extracellular space] + glycocholate [extracellular space] => sodium [cytosol] + glycocholate [cytosol]
   Genes: G_100756998

999. bilirubin monoglucuronide transport via bicarbonate countertransport
   bicarbonate [cytosol] + bilirubin monoglucuronide [extracellular space] <=> bicarbonate [extracellular space] + bilirubin monoglucuronide [cytosol]
   Genes: G_100774298

1000. ATP-binding Cassette (ABC) TCDB:3.A.1.208.2
   atp c10h12n5o13p3 [cytosol] + h2o [cytosol] + bilirubin monoglucuronide [cytosol] => H+ [cytosol] + phosphate [cytosol] + adp c10h12n5o10p2 [cytosol] + bilirubin monoglucuronide [extracellular space]
   Genes: G_100689220 or G_100689208

1001. Resistance-Nodulation-Cell Division (RND) TCDB:2.A.60.1.5
   reduced glutathione [cytosol] + bicarbonate [cytosol] + bilirubin monoglucuronide [extracellular space] <=> bicarbonate [extracellular space] + reduced glutathione [extracellular space] + bilirubin monoglucuronide [cytosol]
   Genes: G_100774298

1002. Organic anion transporter 5 Utilized transport
   bilirubin monoglucuronide [extracellular space] <=> bilirubin monoglucuronide [cytosol]
   Genes: G_100758921

1003. Resistance-Nodulation-Cell Division (RND) TCDB:2.A.60.1.14
   reduced glutathione [cytosol] + bicarbonate [cytosol] + taurocholic acid c26h45no7s [extracellular space] <=> bicarbonate [extracellular space] + reduced glutathione [extracellular space] + taurocholic acid c26h45no7s [cytosol]
   Genes: G_100771780

1004. Resistance-Nodulation-Cell Division (RND) TCDB:2.A.60.1.14
   reduced glutathione [cytosol] + bicarbonate [cytosol] + taurochenodeoxycholate [extracellular space] <=> bicarbonate [extracellular space] + reduced glutathione [extracellular space] + taurochenodeoxycholate [cytosol]
   Genes: G_100771780

1005. Resistance-Nodulation-Cell Division (RND) TCDB:2.A.60.1.14
   reduced glutathione [cytosol] + bicarbonate [cytosol] + bilirubin cytosol [extracellular space] <=> bicarbonate [extracellular space] + bilirubin cytosol [cytosol] + reduced glutathione [extracellular space]
   Genes: G_100771780

1006. bilirubin transport via bicarbonate countertransport
   bicarbonate [cytosol] + bilirubin cytosol [extracellular space] <=> bicarbonate [extracellular space] + bilirubin cytosol [cytosol]
   Genes: G_100774298

1007. Cholic acid 3-sulfate transport via bicarbonate countertransport
   bicarbonate [cytosol] + cholic acid 3-sulfate [extracellular space] <=> bicarbonate [extracellular space] + cholic acid 3-sulfate [cytosol]
   Genes: G_100774298

1008. Cholic acid 3-sulfate ABC bile acid transporter
   atp c10h12n5o13p3 [cytosol] + h2o [cytosol] + cholic acid 3-sulfate [cytosol] => H+ [cytosol] + phosphate [cytosol] + adp c10h12n5o10p2 [cytosol] + cholic acid 3-sulfate [extracellular space]
   Genes: G_100767558 or G_100766754 or G_100689220 or G_100761503

1009. Coprostanol transport via bicarbonate countertransport
   bicarbonate [cytosol] + coprostanol [extracellular space] <=> bicarbonate [extracellular space] + coprostanol [cytosol]
   Genes: G_100774298 or (G_100751085 and G_100753765)

1010. Coprostanol ABC bile acid transporter
   atp c10h12n5o13p3 [cytosol] + h2o [cytosol] + coprostanol [cytosol] => H+ [cytosol] + phosphate [cytosol] + adp c10h12n5o10p2 [cytosol] + coprostanol [extracellular space]
   Genes: G_100767558 or G_100762480 or G_100689220 or G_100766754

1011. Coprostanol transport via sodium cotransport
   2 sodium [extracellular space] + coprostanol [extracellular space] => 2 sodium [cytosol] + coprostanol [cytosol]
   Genes: G_100756998 or G_100689396

1012. Deoxycholic acid 3-sulfate transport via bicarbonate countertransport
   bicarbonate [cytosol] + deoxycholic acid 3-sulfate [extracellular space] <=> bicarbonate [extracellular space] + deoxycholic acid 3-sulfate [cytosol]
   Genes: G_100774298

1013. Deoxycholic acid 3-sulfate ABC bile acid transporter
   atp c10h12n5o13p3 [cytosol] + h2o [cytosol] + deoxycholic acid 3-sulfate [cytosol] => H+ [cytosol] + phosphate [cytosol] + adp c10h12n5o10p2 [cytosol] + deoxycholic acid 3-sulfate [extracellular space]
   Genes: G_100767558 or G_100766754 or G_100689220 or G_100761503

1014. dehydroepiandrosterone sulfate transport via bicarbonate countertransport
   bicarbonate [cytosol] + dehydroepiandrosterone sulfate [extracellular space] <=> bicarbonate [extracellular space] + dehydroepiandrosterone sulfate [cytosol]
   Genes: G_100771487 or G_100763633 or G_100774298 or G_100771780

1015. Dheas Transport by ABCa11
   atp c10h12n5o13p3 [cytosol] + h2o [cytosol] + dehydroepiandrosterone sulfate [cytosol] => H+ [cytosol] + phosphate [cytosol] + adp c10h12n5o10p2 [cytosol] + dehydroepiandrosterone sulfate [extracellular space]

1016. Organic anion transporter 5 Utilized transport
   dehydroepiandrosterone sulfate [extracellular space] <=> dehydroepiandrosterone sulfate [cytosol]
   Genes: G_100758921

1017. estradiol glucuronide transport via bicarbonate countertransport
   bicarbonate [cytosol] + 17beta-estradiol 3-glucosiduronic acid [extracellular space] <=> bicarbonate [extracellular space] + 17beta-estradiol 3-glucosiduronic acid [cytosol]
   Genes: G_100774298 or G_100756146 or G_100772065

1018. 17-beta-D-glucuronide transport (ATP-dependent)
   atp c10h12n5o13p3 [cytosol] + h2o [cytosol] + 17beta-estradiol 3-glucosiduronic acid [cytosol] => H+ [cytosol] + phosphate [cytosol] + adp c10h12n5o10p2 [cytosol] + 17beta-estradiol 3-glucosiduronic acid [extracellular space]
   Genes: G_100766754 or G_100689208 or G_100689220 or G_100767558

1019. 17Beta-Estradiol 3-Glucosiduronic Acid Transport by ABCa8
   atp c10h12n5o13p3 [cytosol] + h2o [cytosol] + 17beta-estradiol 3-glucosiduronic acid [extracellular space] => H+ [cytosol] + phosphate [cytosol] + adp c10h12n5o10p2 [cytosol] + 17beta-estradiol 3-glucosiduronic acid [cytosol]
   Genes: G_100773221

1020. estrone 3-sulfate transport via bicarbonate countertransport
   bicarbonate [cytosol] + estrone 3-sulfate [extracellular space] <=> bicarbonate [extracellular space] + estrone 3-sulfate [cytosol]
   Genes: G_100771487 or G_100774298 or G_100771780 or G_100759262 or G_100763633 or G_100772065 or G_100760145 or G_100756146

1021. Estrone sulfate compound transport
   atp c10h12n5o13p3 [cytosol] + h2o [cytosol] + estrone 3-sulfate [cytosol] => H+ [cytosol] + phosphate [cytosol] + adp c10h12n5o10p2 [cytosol] + estrone 3-sulfate [extracellular space]
   Genes: G_100773221

1022. estrone-3-sulfate transport via sodium cotransport
   2 sodium [extracellular space] + estrone 3-sulfate [extracellular space] => 2 sodium [cytosol] + estrone 3-sulfate [cytosol]
   Genes: G_100756998

1023. Organic anion transporter 5 Utilized transport
   estrone 3-sulfate [extracellular space] <=> estrone 3-sulfate [cytosol]
   Genes: G_100758921

1024. Estrone-Sulphate Transport by ABCa8
   atp c10h12n5o13p3 [cytosol] + h2o [cytosol] + estrone 3-sulfate [extracellular space] => H+ [cytosol] + phosphate [cytosol] + adp c10h12n5o10p2 [cytosol] + estrone 3-sulfate [cytosol]
   Genes: G_100773221

1025. Folate Transport by OATP
   bicarbonate [cytosol] + folate [extracellular space] <=> bicarbonate [extracellular space] + folate [cytosol]
   Genes: G_100774298 or G_100771780

1026. Folate Transport by Oats
   sulfate [cytosol] + folate [extracellular space] <=> sulfate [extracellular space] + folate [cytosol]
   Genes: G_100757046 or G_100756399 or G_100769171

1027. Transport of 5-Hydroxyindoleacetate
   sulfate [cytosol] + 5-hydroxyindoleacetate [extracellular space] <=> 5-hydroxyindoleacetate [cytosol] + sulfate [extracellular space]
   Genes: G_100754706

1028. Transport of Quinolinic Acid
   sulfate [cytosol] + quinolinic acid [extracellular space] <=> quinolinic acid [cytosol] + sulfate [extracellular space]
   Genes: G_100755815

1029. sulfate transport via bicarbonate countertransport
   2 bicarbonate [cytosol] + sulfate [extracellular space] => sulfate [cytosol] + 2 bicarbonate [extracellular space]
   Genes: G_100767475 or G_100756633 or G_100762932 or G_100764091 or G_100757714 or G_103159861 or G_100757051 or G_100760402

1030. Glycocholic acid 3-sulfate transport via bicarbonate countertransport
   bicarbonate [cytosol] + glycocholic acid 3-sulfate [extracellular space] <=> bicarbonate [extracellular space] + glycocholic acid 3-sulfate [cytosol]
   Genes: G_100774298

1031. Glycocholic acid 3-sulfate ABC bile acid transporter
   atp c10h12n5o13p3 [cytosol] + h2o [cytosol] + glycocholic acid 3-sulfate [cytosol] => H+ [cytosol] + phosphate [cytosol] + adp c10h12n5o10p2 [cytosol] + glycocholic acid 3-sulfate [extracellular space]
   Genes: G_100767558 or G_100766754 or G_100689220 or G_100761503

1032. Glycochenodeoxycholic acid 3-sulfate via bicarbonate countertransport
   bicarbonate [cytosol] + glycochenodeoxycholic acid 3-sulfate [extracellular space] <=> bicarbonate [extracellular space] + glycochenodeoxycholic acid 3-sulfate [cytosol]
   Genes: G_100774298

1033. Glycochenodeoxycholic acid 3-sulfate ABC bile acid transporter
   atp c10h12n5o13p3 [cytosol] + h2o [cytosol] + glycochenodeoxycholic acid 3-sulfate [cytosol] => H+ [cytosol] + phosphate [cytosol] + adp c10h12n5o10p2 [cytosol] + glycochenodeoxycholic acid 3-sulfate [extracellular space]
   Genes: G_100767558 or G_100766754 or G_100689220 or G_100761503

1034. Glycodeoxycholic acid 3-sulfate via bicarbonate countertransport
   bicarbonate [cytosol] + glycodeoxycholic acid 3-sulfate [extracellular space] <=> bicarbonate [extracellular space] + glycodeoxycholic acid 3-sulfate [cytosol]
   Genes: G_100774298

1035. Glycodeoxycholic acid 3-sulfate ABC bile acid transporter
   atp c10h12n5o13p3 [cytosol] + h2o [cytosol] + glycodeoxycholic acid 3-sulfate [cytosol] => H+ [cytosol] + phosphate [cytosol] + adp c10h12n5o10p2 [cytosol] + glycodeoxycholic acid 3-sulfate [extracellular space]
   Genes: G_100767558 or G_100766754 or G_100689220 or G_100761503

1036. Glycoursodeoxycholic acid 3-sulfate via bicarbonate countertransport
   bicarbonate [cytosol] + glycoursodeoxycholic acid 3-sulfate [extracellular space] <=> bicarbonate [extracellular space] + glycoursodeoxycholic acid 3-sulfate [cytosol]
   Genes: G_100774298

1037. Glycoursodeoxycholic acid 3-sulfate ABC bile acid transporter
   atp c10h12n5o13p3 [cytosol] + h2o [cytosol] + glycoursodeoxycholic acid 3-sulfate [cytosol] => H+ [cytosol] + phosphate [cytosol] + adp c10h12n5o10p2 [cytosol] + glycoursodeoxycholic acid 3-sulfate [extracellular space]
   Genes: G_100767558 or G_100766754 or G_100689220 or G_100761503

1038. bicarbonate transport (Na/HCO3 2:1 cotransport)
   bicarbonate [extracellular space] + 2 sodium [extracellular space] <=> bicarbonate [cytosol] + 2 sodium [cytosol]

1039. Transport by OATP1B Carriers into Extracellular Space
   bicarbonate [cytosol] + coproporphyrin i [extracellular space] => bicarbonate [extracellular space] + coproporphyrin i [cytosol]
   Genes: G_100774298 or G_100774298

1040. Transport by Atb Binding Cassette Transporter ABCc2 into Extracellular Space
   atp c10h12n5o13p3 [cytosol] + h2o [cytosol] + coproporphyrin i [cytosol] => H+ [cytosol] + phosphate [cytosol] + adp c10h12n5o10p2 [cytosol] + coproporphyrin i [extracellular space]
   Genes: G_100689220

1041. bicarbonate transport (Na/HCO3 cotransport)
   bicarbonate [extracellular space] + sodium [extracellular space] <=> bicarbonate [cytosol] + sodium [cytosol]
   Genes: G_100770901 or G_100766143

1042. Transport by OATP1B Carriers into Extracellular Space
   bicarbonate [cytosol] + coproporphyrin iii [extracellular space] => bicarbonate [extracellular space] + coproporphyrin iii [cytosol]
   Genes: G_100774298 or G_100774298 or G_100763633

1043. Transport by Atb Binding Cassette Transporter ABCc2 into Extracellular Space
   atp c10h12n5o13p3 [cytosol] + h2o [cytosol] + coproporphyrin iii [cytosol] => H+ [cytosol] + phosphate [cytosol] + adp c10h12n5o10p2 [cytosol] + coproporphyrin iii [extracellular space]
   Genes: G_100689220 or G_100768549

1044. hyocholic acid transport via bicarbonate countertransport
   bicarbonate [cytosol] + hyocholic acid; gamma-muricholate [extracellular space] <=> bicarbonate [extracellular space] + hyocholic acid; gamma-muricholate [cytosol]
   Genes: G_100774298 or G_100751085 or G_100753765

1045. Isochenodeoxycholic acid transport via bicarbonate countertransport
   bicarbonate [cytosol] + isochenodeoxycholic acid; 3beta,7alpha-dihydroxy-5beta-cholanic acid [extracellular space] <=> bicarbonate [extracellular space] + isochenodeoxycholic acid; 3beta,7alpha-dihydroxy-5beta-cholanic acid [cytosol]
   Genes: G_100774298 or G_100751085 or G_100753765

1046. Isocholic acid transport via bicarbonate countertransport
   bicarbonate [cytosol] + isochenodeoxycholic acid; 3beta,7alpha,12alpha-trihydroxy-5beta-cholanic acid [extracellular space] <=> bicarbonate [extracellular space] + isochenodeoxycholic acid; 3beta,7alpha,12alpha-trihydroxy-5beta-cholanic acid [cytosol]
   Genes: G_100774298 or G_100751085 or G_100753765

1047. Lithocholic acid 3-sulfate transport via bicarbonate countertransport
   bicarbonate [cytosol] + lithocholic acid 3-sulfate [extracellular space] <=> bicarbonate [extracellular space] + lithocholic acid 3-sulfate [cytosol]
   Genes: G_100774298

1048. leukotriene C4 transport via bicarbonate countertransport
   bicarbonate [cytosol] + leukotriene c4 er [extracellular space] <=> bicarbonate [extracellular space] + leukotriene c4 er [cytosol]
   Genes: G_100774298

1049. prostaglandin transport via bicarbonate countertransport
   bicarbonate [cytosol] + prostaglandin d2 [extracellular space] <=> bicarbonate [extracellular space] + prostaglandin d2 [cytosol]
   Genes: G_100771580

1050. prostaglandin transport via bicarbonate countertransport
   bicarbonate [cytosol] + prostaglandin e1 [extracellular space] <=> bicarbonate [extracellular space] + prostaglandin e1 [cytosol]
   Genes: G_100760145 or G_100771580

1051. prostaglandin transport via bicarbonate countertransport
   bicarbonate [cytosol] + prostaglandin e2 [extracellular space] <=> bicarbonate [extracellular space] + prostaglandin e2 [cytosol]
   Genes: G_100771487 or G_100771780 or G_100774298 or G_100756146 or G_100763633 or G_100760145 or G_100771580

1052. Prostaglandin H2 transport
   bicarbonate [cytosol] + prostaglandin h2 [extracellular space] <=> bicarbonate [extracellular space] + prostaglandin h2 [cytosol]

1053. Prostaglandin I2 transport
   bicarbonate [cytosol] + prostaglandin i2 [extracellular space] <=> bicarbonate [extracellular space] + prostaglandin i2 [cytosol]

1054. Taurocholic acid 3-sulfate transport via bicarbonate countertransport
   bicarbonate [cytosol] + taurocholic acid 3-sulfate [extracellular space] <=> bicarbonate [extracellular space] + taurocholic acid 3-sulfate [cytosol]
   Genes: G_100774298

1055. Taurochenodeoxycholic acid 3-sulfate transport via bicarbonate countertransport
   bicarbonate [cytosol] + taurochenodeoxycholic acid 3-sulfate [extracellular space] <=> bicarbonate [extracellular space] + taurochenodeoxycholic acid 3-sulfate [cytosol]
   Genes: G_100774298

1056. taurocholate transport via bicarbonate countertransport
   bicarbonate [cytosol] + taurocholic acid c26h45no7s [extracellular space] <=> bicarbonate [extracellular space] + taurocholic acid c26h45no7s [cytosol]
   Genes: G_100771487 or G_100771780 or G_100774298 or G_100763633 or G_100756146

1057. Taurodeoxycholic acid 3-sulfate transport via bicarbonate countertransport
   bicarbonate [cytosol] + taurodeoxycholic acid 3-sulfate [extracellular space] <=> bicarbonate [extracellular space] + taurodeoxycholic acid 3-sulfate [cytosol]
   Genes: G_100774298

1058. taurohyocholic acid transport via bicarbonate countertransport
   bicarbonate [cytosol] + taurohyocholic acid; n-(3alpha,6alpha,7alpha-trihydroxy-5beta-cholan-24-oyl)taurine [extracellular space] <=> bicarbonate [extracellular space] + taurohyocholic acid; n-(3alpha,6alpha,7alpha-trihydroxy-5beta-cholan-24-oyl)taurine [cytosol]
   Genes: G_100774298 or G_100774298 or G_100751085 or G_100753765

1059. T4 transport via bicarbonate countertransport
   bicarbonate [cytosol] + l-thyroxine [extracellular space] <=> bicarbonate [extracellular space] + l-thyroxine [cytosol]
   Genes: G_100771487 or G_100771780 or G_100774298 or G_100772065 or G_100763633 or G_100756146

1060. T3 transport via bicarbonate countertransport
   bicarbonate [cytosol] + triiodothyronine [extracellular space] <=> bicarbonate [extracellular space] + triiodothyronine [cytosol]
   Genes: G_100771487 or G_100771780 or G_100774298 or G_100756146 or G_100759262 or G_100772065

1061. Tauroursodeoxycholic acid 3-sulfate transport via bicarbonate countertransport
   bicarbonate [cytosol] + tauroursodeoxycholic acid 3-sulfate [extracellular space] <=> bicarbonate [extracellular space] + tauroursodeoxycholic acid 3-sulfate [cytosol]
   Genes: G_100774298

1062. Ursocholic acid transport via bicarbonate countertransport
   bicarbonate [cytosol] + ursocholic acid; 3alpha,7beta,12alpha-trihydroxy-5beta-cholan-24-oic acid; 3alpha,7beta,12alpha-trihydroxy-5beta-cholanic acid; 7beta-hydroxyisocholic acid; 7-epicholic acid [extracellular space] <=> bicarbonate [extracellular space] + ursocholic acid; 3alpha,7beta,12alpha-trihydroxy-5beta-cholan-24-oic acid; 3alpha,7beta,12alpha-trihydroxy-5beta-cholanic acid; 7beta-hydroxyisocholic acid; 7-epicholic acid [cytosol]
   Genes: G_100774298 or G_100774298 or G_100751085 or G_100753765

1063. Ursodeoxycholic acid 3-sulfate transport via bicarbonate countertransport
   bicarbonate [cytosol] + ursodeoxycholic acid 3-sulfate [extracellular space] <=> bicarbonate [extracellular space] + ursodeoxycholic acid 3-sulfate [cytosol]
   Genes: G_100774298

1064. Resistance-Nodulation-Cell Division (RND) TCDB:2.A.60.1.14
   reduced glutathione [cytosol] + bicarbonate [cytosol] + l-thyroxine [extracellular space] <=> bicarbonate [extracellular space] + reduced glutathione [extracellular space] + l-thyroxine [cytosol]
   Genes: G_100771780